One subsystem of The Consensus Genome-Scale Metabolic Model of Yeast (hongzhonglu/digital_cell_course), a genome-scale metabolic model of Saccharomyces cerevisiae S288C: 27 reactions and 43 genes.

1. mitochondrial alcohol dehydrogenase, EC 1.1.1.1
   acetaldehyde + H+ + NADH → ethanol + NAD  (mitochondrion)
   Genes: ADH4 [YGL256W] or ADH3 [YMR083W]
   Evidence: PMID 12499363
   KEGG R00754; MetaNetX MNXR95725

2. aldehyde dehydrogenase (acetylaldehyde, NAD), EC 1.2.1.5
   acetaldehyde + H2O + NAD → acetate + 2 H+ + NADH  (mitochondrion)
   Genes: ALD4 [YOR374W]
   Evidence: PMID 15256563
   KEGG R00710; MetaNetX MNXR95749

3. D-fructose 1-phosphate D-glyceraldehyde-3-phosphate-lyase, EC 4.1.2.13
   D-fructose 1-phosphate ⇌ D-glyceraldehyde + dihydroxyacetone phosphate  (cytoplasm)
   Genes: FBA1 [YKL060C]
   KEGG R02568; MetaNetX MNXR99460

4. fructose-bisphosphate aldolase, EC 4.1.2.13
   D-fructose 1,6-bisphosphate ⇌ dihydroxyacetone phosphate + glyceraldehyde 3-phosphate  (cytoplasm)
   Genes: FBA1 [YKL060C]
   Evidence: PMID 8435847
   MetaNetX MNXR124532

5. sedoheptulose 1,7-bisphosphate D-glyceraldehyde-3-phosphate-lyase, EC 4.1.2.13
   sedoheptulose 1,7-bisphosphate ⇌ D-erythrose 4-phosphate + dihydroxyacetone phosphate  (cytoplasm)
   Genes: FBA1 [YKL060C]
   KEGG R01829; MetaNetX MNXR99461

6. triose-phosphate isomerase, EC 5.3.1.1
   dihydroxyacetone phosphate ⇌ glyceraldehyde 3-phosphate  (cytoplasm)
   Genes: TPI1 [YDR050C]
   Evidence: PMID 6759603
   KEGG R01015; MetaNetX MNXR104918

7. glyceraldehyde-3-phosphate dehydrogenase, EC 1.2.1.12
   glyceraldehyde 3-phosphate + NAD + phosphate ⇌ 1,3-bisphospho-D-glycerate + H+ + NADH  (cytoplasm)
   Genes: TDH3 [YGR192C] or TDH1 [YJL052W] or TDH2 [YJR009C]
   Evidence: PMID 3905788
   KEGG R01061; MetaNetX MNXR100040

8. diphosphoglyceromutase, EC 5.4.2.11
   1,3-bisphospho-D-glycerate ⇌ 2,3-bisphospho-D-glyceric acid + H+  (cytoplasm)
   Genes: GPM1 [YKL152C]
   Evidence: PMID 6313356
   KEGG R01662; MetaNetX MNXR107112

9. phosphoglycerate kinase, EC 2.7.2.3
   1,3-bisphospho-D-glycerate + ADP ⇌ 3-phosphonato-D-glycerate(3-) + ATP  (cytoplasm)
   Genes: PGK1 [YCR012W]
   Evidence: PMID 6347186
   KEGG R01512; MetaNetX MNXR102538

10. phosphoglycerate mutase, EC 5.4.2.11
   3-phosphonato-D-glycerate(3-) ⇌ 2-phospho-D-glyceric acid  (cytoplasm)
   Genes: YOR283W or GPM1 [YKL152C]
   Evidence: PMID 3033435
   KEGG R01518; MetaNetX MNXR102547

11. enolase, EC 4.2.1.11
   2-phospho-D-glyceric acid ⇌ H2O + phosphoenolpyruvate  (cytoplasm)
   Genes: ERR2 [YPL281C] or ENO1 [YGR254W] or ENO2 [YHR174W] or ERR3 [YMR323W] or ERR1 [YOR393W]
   Evidence: PMID 7520111
   KEGG R00658; MetaNetX MNXR97932

12. pyruvate kinase, EC 2.7.1.40
   ADP + H+ + phosphoenolpyruvate → ATP + pyruvate  (cytoplasm)
   Genes: CDC19 [YAL038W] or PYK2 [YOR347C]
   Evidence: PMID 6185493
   KEGG R00200; MetaNetX MNXR103371

13. pyruvate decarboxylase, EC 4.1.1.-, 4.1.1.1, 4.1.1.43, 4.1.1.74
   H+ + pyruvate → acetaldehyde + carbon dioxide  (cytoplasm)
   Genes: PDC6 [YGR087C] or PDC1 [YLR044C] or PDC5 [YLR134W]
   KEGG R00224; MetaNetX MNXR103379

14. aldehyde dehydrogenase (acetaldehyde, NADP), EC 1.2.1.4
   acetaldehyde + H2O + NADP(+) → acetate + 2 H+ + NADPH  (cytoplasm)
   Genes: ALD6 [YPL061W]
   Evidence: PMID 15256563
   KEGG R00711; MetaNetX MNXR95750

15. pyruvate decarboxylase (acetoin-forming), EC 4.1.1.-, 4.1.1.1, 4.1.1.43, 4.1.1.74
   acetaldehyde + H+ + pyruvate → (R)-acetoin + carbon dioxide  (cytoplasm)
   Genes: PDC6 [YGR087C] or PDC1 [YLR044C] or PDC5 [YLR134W]
   Evidence: PMID 12902239
   MetaNetX MNXR103380

16. alcohol dehydrogenase, (acetaldehyde to ethanol), EC 1.1.1.1
   acetaldehyde + H+ + NADH → ethanol + NAD  (cytoplasm)
   Genes: ADH5 [YBR145W] or ADH1 [YOL086C]
   Evidence: PMID 12499363
   KEGG R00754; MetaNetX MNXR95725

17. alcohol dehydrogenase (ethanol to acetaldehyde), EC 1.1.1.1
   ethanol + NAD → acetaldehyde + H+ + NADH  (cytoplasm)
   Genes: ADH2 [YMR303C]
   Evidence: PMID 12702265
   KEGG R00754; MetaNetX MNXR95725

18. acetaldehyde dehydrogenase, EC 1.2.1.3
   acetaldehyde + H2O + NAD → acetate + 2 H+ + NADH  (cytoplasm)
   Genes: HFD1 [YMR110C] or ALD2 [YMR170C] or ALD5 [YER073W] or ALD4 [YOR374W]
   KEGG R00710; MetaNetX MNXR95749
   Note: MetaNetX ID curated (PR #220) | KEGG ID curated (PR #220) | model.S(601,851) curated (PR #222)

19. hexokinase (D-fructose:ATP), EC 2.7.1.1
   ATP + D-fructose → ADP + D-fructose 6-phosphate + H+  (cytoplasm)
   Genes: NGK1 [YLR446W] or HXK1 [YFR053C] or HXK2 [YGL253W]
   KEGG R00760; MetaNetX MNXR106668

20. glucose-6-phosphate isomerase, EC 5.3.1.9
   D-glucose 6-phosphate ⇌ D-fructose 6-phosphate  (cytoplasm)
   Genes: PGI1 [YBR196C]
   Evidence: PMID 8435847
   KEGG R00771; MetaNetX MNXR106678
   Note: alternative MetaNetX ID MNXR130328 (PR #220)

21. phosphofructokinase, EC 2.7.1.11
   ATP + D-fructose 6-phosphate → ADP + D-fructose 1,6-bisphosphate + H+  (cytoplasm)
   Genes: PFK1 [YGR240C] and PFK2 [YMR205C]
   Evidence: PMID 3007939
   KEGG R00756; MetaNetX MNXR106666

22. hexokinase (D-glucose:ATP), EC 2.7.1.1, 2.7.1.2
   ATP + D-glucose → ADP + D-glucose 6-phosphate + H+  (cytoplasm)
   Genes: NGK1 [YLR446W] or GLK1 [YCL040W] or HXK1 [YFR053C] or HXK2 [YGL253W] or EMI2 [YDR516C]
   Evidence: PMID 6394965
   KEGG R00299; MetaNetX MNXR100612

23. hexokinase (D-mannose:ATP), EC 2.7.1.1
   ATP + D-mannose → ADP + D-mannose 6-phosphate + H+  (cytoplasm)
   Genes: NGK1 [YLR446W] or HXK1 [YFR053C] or HXK2 [YGL253W]
   KEGG R01326; MetaNetX MNXR95795

24. pyruvate dehydrogenase, EC 1.2.4.1, 1.8.1.4, 2.3.1.12
   coenzyme A + NAD + pyruvate → acetyl-CoA + carbon dioxide + NADH  (mitochondrion)
   Genes: PDB1 [YBR221C] and PDA1 [YER178W] and LPD1 [YFL018C] and PDX1 [YGR193C] and LAT1 [YNL071W]
   Evidence: PMID 8433986
   KEGG R00209; MetaNetX MNXR102425

25. alpha-D-Glucose 6-phosphate ketol-isomerase, EC 5.1.3.15
   alpha-D-Glucose 6-phosphate ⇌ beta-D-Glucose 6-phosphate  (cytoplasm)
   Genes: YMR099C
   KEGG R02739; MetaNetX MNXR99911
   Note: added after new annotation (PR #142)

26. phosphofructokinase (s7p), EC 2.7.1.11
   ATP + sedoheptulose 7-phosphate → ADP + H+ + sedoheptulose 1,7-bisphosphate  (cytoplasm)
   Genes: PFK1 [YGR240C] and PFK2 [YMR205C]
   KEGG R01843; MetaNetX MNXR102510

27. sedoheptulose bisphosphatase, EC 3.1.3.37
   H2O + sedoheptulose 1,7-bisphosphate → phosphate + sedoheptulose 7-phosphate  (cytoplasm)
   Genes: SHB17 [YKR043C]
   Evidence: PMID 21663798, 22672422
   KEGG R01845; MetaNetX MNXR104279
   Note: model.S(610,855) curated (PR #222)

Subsystem: Glycolysis / gluconeogenesis